glucose and glucose-1-phosphate degradation in an organism or community that the file does not name
Subsystem of Cecum.out.p_ctg.gfa.seq.fa.len.circular.fa.045 (ParkinsonLab/ChickenGIT_modeling), a genome-scale metabolic model of an organism or community that the file does not name. It holds 5 reactions and 2 genes.

1. alpha-D-Glucose 1-phosphate 1,6-phosphomutase (rxn00704_c0), EC 5.4.2.2, 2.7.5.1
   Glucose-1-phosphate <=> D-glucose-6-phosphate  (cytosol)
   Genes: Cecum_out_p_ctg_gfa_seq_fa_len_circular__737521_736160
   KEGG R08639; MetaNetX MNXR102548

2. D-Ribose 1,5-phosphomutase (rxn00778_c0), EC 5.4.2.7, 2.7.5.6
   Ribose 1-phosphate <=> ribose-5-phosphate  (cytosol)
   Genes: Cecum_out_p_ctg_gfa_seq_fa_len_circular__516925_518085 or Cecum_out_p_ctg_gfa_seq_fa_len_circular__737521_736160
   MetaNetX MNXR106810

3. alpha-D-Hexose 1-phosphate 1,6-phosphomutase (rxn02379_c0), EC 5.4.2.2, 2.7.5.1
   alpha-D-Hexose 1-phosphate <=> alpha-D-Hexose 6-phosphate  (cytosol)
   Genes: Cecum_out_p_ctg_gfa_seq_fa_len_circular__737521_736160
   KEGG R03319; MetaNetX MNXR108091

4. alpha-D-glucose 1,6-phosphomutase (rxn12204_c0), EC 5.4.2.2, 2.7.5.1
   Glucose-1-phosphate <=> beta-D-Glucose 6-phosphate  (cytosol)
   Genes: Cecum_out_p_ctg_gfa_seq_fa_len_circular__737521_736160

5. D-Ribose 1,5-phosphomutase (rxn15115_c0), EC 5.4.2.7, 2.7.5.6
   Ribose 1-phosphate <=> alpha-D-Ribose 5-phosphate  (cytosol)
   Genes: Cecum_out_p_ctg_gfa_seq_fa_len_circular__516925_518085 or Cecum_out_p_ctg_gfa_seq_fa_len_circular__737521_736160

Genes: Cecum_out_p_ctg_gfa_seq_fa_len_circular__737521_736160, Cecum_out_p_ctg_gfa_seq_fa_len_circular__516925_518085